One subsystem of Magnetospirillum magneticum AMB-1 (ModelSEED/ProjectNotebooks), a genome-scale metabolic model of Paramagnetospirillum magneticum: 18 reactions and 16 genes.
The model file names no subsystems; reactions are grouped by the subsystem or pathway that their identifiers have in BiGG, VMH, KEGG or MetaCyc, so a group may be only a fragment of its pathway.

1. (S)-3-Hydroxydodecanoyl-CoA hydro-lyase, EC 4.2.1.17, 4.2.1.74
   (S)-3-Hydroxydodecanoyl-CoA ⇌ H2O + (2E)-Dodecenoyl-CoA  (cytosol)
   Genes: peg_2672 or peg_2288 or peg_2290 or peg_1875 or peg_1874 or peg_1172 or peg_1969 or peg_599 or peg_797 or peg_3713

2. (S)-3-Hydroxytetradecanoyl-CoA:NAD+ oxidoreductase, EC 1.1.1.211, 1.1.1.35
   (S)-3-Hydroxytetradecanoyl-CoA + NAD ⇌ H+ + NADH + 3-Oxotetradecanoyl-CoA  (cytosol)
   Genes: peg_2672 or peg_2295

3. Lauroyl-CoA:acetyl-CoA C-acyltransferase, EC 2.3.1.16
   Acetyl-CoA + Lauroyl-CoA ⇌ CoA + 3-Oxotetradecanoyl-CoA  (cytosol)
   Genes: peg_788

4. (S)-Hydroxyhexanoyl-CoA hydro-lyase, EC 4.2.1.-, 4.2.1.17, 4.2.1.74
   (S)-Hydroxyhexanoyl-CoA ⇌ H2O + (2E)-Hexenoyl-CoA  (cytosol)
   Genes: peg_2672 or peg_2288 or peg_2290 or peg_1875 or peg_1874 or peg_1172 or peg_1969 or peg_599 or peg_797 or peg_3713

5. (S)-3-Hydroxyhexadecanoyl-CoA hydro-lyase, EC 4.2.1.17, 4.2.1.74
   (S)-3-Hydroxyhexadecanoyl-CoA ⇌ H2O + (2E)-Hexadecenoyl-CoA  (cytosol)
   Genes: peg_2672 or peg_2288 or peg_2290 or peg_1875 or peg_1874 or peg_1172 or peg_1969 or peg_599 or peg_797 or peg_3713

6. (S)-Hydroxydecanoyl-CoA:NAD+ oxidoreductase, EC 1.1.1.211, 1.1.1.35
   (S)-Hydroxydecanoyl-CoA + NAD ⇌ H+ + 3-Oxodecanoyl-CoA + NADH  (cytosol)
   Genes: peg_2672 or peg_2295

7. Octanoyl-CoA:acetyl-CoA C-acyltransferase, EC 2.3.1.16
   Acetyl-CoA + Octanoyl-CoA ⇌ CoA + 3-Oxodecanoyl-CoA  (cytosol)
   Genes: peg_788

8. Decanoyl-CoA:acetyl-CoA C-acyltransferase, EC 2.3.1.16
   Acetyl-CoA + Decanoyl-CoA ⇌ 3-Oxododecanoyl-CoA + CoA  (cytosol)
   Genes: peg_788

9. (S)-3-Hydroxydodecanoyl-CoA:NAD+ oxidoreductase, EC 1.1.1.211, 1.1.1.35
   (S)-3-Hydroxydodecanoyl-CoA + NAD ⇌ 3-Oxododecanoyl-CoA + H+ + NADH  (cytosol)
   Genes: peg_2672 or peg_2295

10. (S)-3-Hydroxytetradecanoyl-CoA hydro-lyase, EC 4.2.1.17, 4.2.1.74
   (S)-3-Hydroxytetradecanoyl-CoA ⇌ H2O + (2E)-Tetradecenoyl-CoA  (cytosol)
   Genes: peg_2672 or peg_2288 or peg_2290 or peg_1875 or peg_1874 or peg_1172 or peg_1969 or peg_599 or peg_797 or peg_3713

11. Hexanoyl-CoA:acetyl-CoA C-acyltransferase, EC 2.3.1.16
   Acetyl-CoA + Hexanoyl-CoA ⇌ CoA + 3-Oxooctanoyl-CoA  (cytosol)
   Genes: peg_788

12. (S)-Hydroxyoctanoyl-CoA:NAD+ oxidoreductase, EC 1.1.1.211, 1.1.1.35
   (S)-Hydroxyoctanoyl-CoA + NAD ⇌ H+ + NADH + 3-Oxooctanoyl-CoA  (cytosol)
   Genes: peg_2672 or peg_2295

13. (S)-Hydroxyoctanoyl-CoA hydro-lyase, EC 4.2.1.17, 4.2.1.74
   (S)-Hydroxyoctanoyl-CoA ⇌ H2O + (2E)-Octenoyl-CoA  (cytosol)
   Genes: peg_2672 or peg_2288 or peg_2290 or peg_1875 or peg_1874 or peg_1172 or peg_1969 or peg_599 or peg_797 or peg_3713

14. (S)-Hydroxydecanoyl-CoA hydro-lyase, EC 4.2.1.17, 4.2.1.74
   (S)-Hydroxydecanoyl-CoA ⇌ H2O + (2E)-Decenoyl-CoA  (cytosol)
   Genes: peg_2672 or peg_2288 or peg_2290 or peg_1875 or peg_1874 or peg_1172 or peg_1969 or peg_599 or peg_797 or peg_3713

15. (S)-Hydroxyhexanoyl-CoA:NAD+ oxidoreductase, EC 1.1.1.211, 1.1.1.35
   (S)-Hydroxyhexanoyl-CoA + NAD ⇌ 3-Oxohexanoyl-CoA + H+ + NADH  (cytosol)
   Genes: peg_2672 or peg_2295

16. Acetyl-CoA:acetyl-CoA C-acetyltransferase, EC 2.3.1.16, 2.3.1.9
   Butyryl-CoA + Acetyl-CoA ⇌ 3-Oxohexanoyl-CoA + CoA  (cytosol)
   Genes: peg_2671 or peg_2442 or peg_3240 or peg_2294 or peg_788

17. (S)-3-Hydroxyhexadecanoyl-CoA:NAD+ oxidoreductase, EC 1.1.1.211, 1.1.1.35
   (S)-3-Hydroxyhexadecanoyl-CoA + NAD ⇌ H+ + NADH + 3-Oxopalmitoyl-CoA  (cytosol)
   Genes: peg_2672 or peg_2295

18. myristoyl-CoA:acetylCoA C-myristoyltransferase, EC 2.3.1.155, 2.3.1.16
   Myristoyl-CoA + Acetyl-CoA ⇌ CoA + 3-Oxopalmitoyl-CoA  (cytosol)
   Genes: peg_788

Subsystem: Fatty acid elongation